One subsystem of SRR9220335.asm1 (Gibbons-Lab/2021_microbiome_course_data), a genome-scale metabolic model of an organism or community that the file does not name: 3 reactions and 5 genes.
The model file names no subsystems; reactions are grouped by the subsystem or pathway that their identifiers have in BiGG, VMH, KEGG or MetaCyc, so a group may be only a fragment of its pathway.

- 7,8-Dihydrofolate + H+ + NADH => NAD+ + 5,6,7,8-Tetrahydrofolate in the cytosol. Dihydrofolate reductase (NAD+) (EC 1.5.1.3), encoded by k141_292_41 or k141_99_164. KEGG R00936; MetaNetX MNXR97402.
- S Aminomethyldihydrolipoylprotein CH6NS2X + 5,6,7,8-Tetrahydrofolate => Dihydrolipolprotein H2S2X + 5,10-Methylenetetrahydrofolate + Ammonium in the cytosol. Glycine cleavage complex (EC 2.1.2.10), encoded by k141_78_57 or (k141_78_57 and k141_78_58). KEGG R04125; MetaNetX MNXR100068.
- N1-(5-Phospho-D-ribosyl)glycinamide + H2O + 5,10-Methenyltetrahydrofolate => N2-Formyl-N1-(5-phospho-D-ribosyl)glycinamide + 2 H+ + 5,6,7,8-Tetrahydrofolate in the cytosol. FGFT_1, encoded by k141_109_10.

Genes: k141_292_41, k141_99_164, k141_109_10, k141_78_57, k141_78_58

Subsystem: One carbon pool by folate